Drug metabolism in Escherichia coli H30
Subsystem of AGORA2 Escherichia coli H30, a genome-scale metabolic model of Escherichia coli H30, version 2.01. It holds 184 reactions and 5 genes.

reaction | equation | compartment | EC | gene rule | PMID
1-hydroxy S-ibuprofen beta-glucuronidase | 1-hydroxy S-ibuprofen-glucuronide + H2O → 1-hydroxy S-ibuprofen + D-glucuronate + H+ | cytosol | - | 869673.3.341_56.peg or 869673.3.342_56.peg | -
1-OH-midazolam-glucuronide beta-glucuronidase | 1-OH-midazolam-glucuronide + H2O → 1-OH-midazolam + D-glucuronate | cytosol | - | 869673.3.341_56.peg or 869673.3.342_56.peg | -
2-hydroxy-atorvastatin-acyl-glucuronide beta-glucuronidase | 2-hydroxy-atorvastatin-acyl-glucuronide + H2O → 2-hydroxy-atorvastatin-acid / ortho-hydroxy-atorvastatin acid + D-glucuronate + H+ | cytosol | - | 869673.3.341_56.peg or 869673.3.342_56.peg | -
2-hydroxy-atorvastatin-lactone-glucuronide beta-glucuronidase | 2-hydroxy-atorvastatin-lactone-glucuronide + H2O → 2-hydroxy-atorvastatin-lactone / ortho-hydroxy-atorvastatin lactone + D-glucuronate | cytosol | - | 869673.3.341_56.peg or 869673.3.342_56.peg | -
2-hydroxy-S-ibuprofen beta-glucuronidase | 2-hydroxy S-ibuprofen-glucuronide + H2O → 2-hydroxy-S-ibuprofen + D-glucuronate + H+ | cytosol | - | 869673.3.341_56.peg or 869673.3.342_56.peg | -
2-Hydroxy Carbamazepine Glucuronide beta-glucuronidase | 2-Hydroxy Carbamazepine Glucuronide + H2O → 2-Hydroxycarbamazepine + D-glucuronate | cytosol | - | 869673.3.341_56.peg or 869673.3.342_56.peg | -
2-Hydroxymetronidazole Glucuronide beta-glucuronidase | 2-Hydroxymetronidazole Glucuronide + H2O → 2-Hydroxymetronidazole + D-glucuronate | cytosol | - | 869673.3.341_56.peg or 869673.3.342_56.peg | -
3-hydroxy S-ibuprofen beta-glucuronidase | 3-hydroxy S-ibuprofen-glucuronide + H2O → 3-hydroxy S-ibuprofen + D-glucuronate + H+ | cytosol | - | 869673.3.341_56.peg or 869673.3.342_56.peg | -
3-Hydroxy Carbamazepine Glucuronide beta-glucuronidase | 3-Hydroxy Carbamazepine Glucuronide + H2O → 3-Hydroxycarbamazepine + D-glucuronate | cytosol | - | 869673.3.341_56.peg or 869673.3.342_56.peg | -
3-Hydroxydesloratadine Glucuronide beta-glucuronidase | 3-Hydroxydesloratadine Glucuronide + H2O → 3-Hydroxydesloratadine + D-glucuronate | cytosol | - | 869673.3.341_56.peg or 869673.3.342_56.peg | -
3-Hydroxy N-Desethylamiodarone Glucuronide (3-Hydroxy_MDEA_Glc) (M15) beta-glucuronidase | 3-Hydroxy N-Desethylamiodarone Glucuronide (3-Hydroxy_MDEA_Glc) (M15) + H2O → 3-Hydroxy N-Desethylamiodarone (3-Hydroxy_MDEA) (M8) + D-glucuronate | cytosol | - | 869673.3.341_56.peg or 869673.3.342_56.peg | -
3-Hydroxymorphinan O-Glucuronide beta-glucuronidase | 3-Hydroxymorphinan O-Glucuronide + H2O → 3-Hydroxymorphinan + D-glucuronate | cytosol | - | 869673.3.341_56.peg or 869673.3.342_56.peg | -
4-Dehydroxytempol 1-O-Glucuronide beta-glucuronidase | 4-Dehydroxytempol 1-O-Glucuronide + H2O → 4-Dehydroxytempol + D-glucuronate + H+ | cytosol | - | 869673.3.341_56.peg or 869673.3.342_56.peg | -
4-OH-midazolam-glucuronide beta-glucuronidase | 4-OH-midazolam-glucuronide + H2O → 4-OH-midazolam + D-glucuronate | cytosol | - | 869673.3.341_56.peg or 869673.3.342_56.peg | -
4-Hydroxydiclofenac Glucuronide beta-glucuronidase | 4-Hydroxydiclofenac Glucuronide + H2O → 4-Hydroxydiclofenac + D-glucuronate + H+ | cytosol | - | 869673.3.341_56.peg or 869673.3.342_56.peg | -
4-Hydroxybenzyl Ketoprofen Glucuronide beta-glucuronidase | 4-Hydroxybenzyl Ketoprofen Glucuronide + H2O → 4-Hydroxybenzyl Ketoprofen + D-glucuronate + H+ | cytosol | - | 869673.3.341_56.peg or 869673.3.342_56.peg | -
4-Hydroxy Levamisole Glucuronide beta-glucuronidase | 4-Hydroxy Levamisole Glucuronide + H2O → 4-Hydroxy Levamisole (M1) + D-glucuronate | cytosol | - | 869673.3.341_56.peg or 869673.3.342_56.peg | -
4-Hydroxymethamphetamine Glucuronide beta-glucuronidase | 4-Hydroxymethamphetamine Glucuronide + H2O → 4-Hydroxymethamphetamine + D-glucuronate + H+ | cytosol | - | 869673.3.341_56.peg or 869673.3.342_56.peg | -
4-Hydroxypropranolol Glucuronide beta-glucuronidase | 4-Hydroxypropranolol Glucuronide + H2O → 4-Hydroxypropanolol + D-glucuronate | cytosol | - | 869673.3.341_56.peg or 869673.3.342_56.peg | -
4-Hydroxy Triazolam Glucuronide beta-glucuronidase | 4-Hydroxy Triazolam Glucuronide + H2O → 4-Hydroxytriazolam + D-glucuronate | cytosol | - | 869673.3.341_56.peg or 869673.3.342_56.peg | -
4-Hydroxyvoriconazole Glucuronide beta-glucuronidase | 4-Hydroxyvoriconazole Glucuronide + H2O → 4-Hydroxyvoriconazole + D-glucuronate + H+ | cytosol | - | 869673.3.341_56.peg or 869673.3.342_56.peg | -
5-hydroxy-fluvastatin-glucuronide beta-glucuronidase | 5-hydroxy-fluvastatin-glucuronide + H2O → 5-hydroxy-fluvastatin + D-glucuronate | cytosol | - | 869673.3.341_56.peg or 869673.3.342_56.peg | -
5-Hydroxy-Sulfapyridine-O-Glucuronide beta-glucuronidase | 5-Hydroxy-Sulfapyridine-O-Glucuronide + H2O → 5-Hydroxy-Sulfapyridine + D-glucuronate + H+ | cytosol | - | 869673.3.341_56.peg or 869673.3.342_56.peg | -
6-beta-OH-gliclazide-glucuronide beta-glucuronidase | 6-beta-OH-gliclazide-glucuronide + H2O → 6-beta-OH-gliclazide + D-glucuronate | cytosol | - | 869673.3.341_56.peg or 869673.3.342_56.peg | -
6-hydroxy-fluvastatin-glucuronide beta-glucuronidase | 6-hydroxy-fluvastatin-glucuronide + H2O → 6-hydroxy-fluvastatin + D-glucuronate | cytosol | - | 869673.3.341_56.peg or 869673.3.342_56.peg | -
7-beta-OH-gliclazide beta-glucuronidase | 7-beta-OH-gliclazide-glucuronide + H2O → 7-beta-OH-gliclazide + D-glucuronate | cytosol | - | 869673.3.341_56.peg or 869673.3.342_56.peg | -
7-hydroxy-Efavirenz Glucuronide beta-glucuronidase | 7-hydroxy-Efavirenz Glucuronide + H2O → 7-hydroxy-Efavirenz + D-glucuronate + H+ | cytosol | - | 869673.3.341_56.peg or 869673.3.342_56.peg | -
8 14-Dihydroxyefavirenz Glucuronide beta-glucuronidase | 8,14-Dihydroxyefavirenz Glucuronide + H2O → 8,14-Dihydroxyefavirenz + D-glucuronate + H+ | cytosol | - | 869673.3.341_56.peg or 869673.3.342_56.peg | -
8-hydroxy-Efavirenz Glucuronide beta-glucuronidase | 8-hydroxy-Efavirenz Glucuronide + H2O → 8-hydroxy-Efavirenz + D-glucuronate + H+ | cytosol | - | 869673.3.341_56.peg or 869673.3.342_56.peg | -
5-aminosalicylic acid acetylation | 5-Aminosalicylic Acid (Mesalamine) + Acetyl-CoA → N-Acetyl-5-Aminosalicylic Acid + CoA | cytosol | - | 869673.3.5479_48.peg or 869673.3.5480_48.peg | -
Acetaminophen glucuronide beta-glucuronidase | Acetaminophen glucuronide + H2O → acetaminophen/ paracetamol + D-glucuronate | cytosol | - | 869673.3.341_56.peg or 869673.3.342_56.peg | -
Acetaminophen Glucuronide beta-glucuronidase | Acetaminophen Glucuronide + H2O → acetaminophen/ paracetamol + D-glucuronate | cytosol | - | 869673.3.341_56.peg or 869673.3.342_56.peg | -
Acetyl 4-Aminobenzoylglycine Glucuronide beta-glucuronidase | Acetyl 4-Aminobenzoylglycine Glucuronide + H2O → Acetyl 4-Aminobenzoylglycine + D-glucuronate | cytosol | - | 869673.3.341_56.peg or 869673.3.342_56.peg | -
Glycerone Phosphate Phosphohydrolase (Fostamatinib), periplasmatic | O2 [periplasm] + R788 (Fostamatinib) [periplasm] → CO2 [periplasm] + H+ [cytosol] + phosphate [cytosol] + R406 [periplasm] | several | - | - | -
4-Hydroxyalprazolam Glucuronide beta-glucuronidase | 4-Hydroxyalprazolam Glucuronide + H2O → 4-Hydroxyalprazolam + D-glucuronate | cytosol | - | 869673.3.341_56.peg or 869673.3.342_56.peg | -
Alpha-Hydroxyalprazolam Glucuronide beta-glucuronidase | Alpha-Hydroxyalprazolam Glucuronide + H2O → Alpha-Hydroxyalprazolam + D-glucuronate | cytosol | - | 869673.3.341_56.peg or 869673.3.342_56.peg | -
Desmethylalfentanil Glucuronide (AM14 Glucuronide) beta-glucuronidase | Desmethylalfentanil Glucuronide (AM14 Glucuronide) + H2O → Desmethylalfentanil (AM14) + D-glucuronate + H+ | cytosol | - | 869673.3.341_56.peg or 869673.3.342_56.peg | -
AM1c-glucuronide (cyclosporine) beta-glucuronidase | AM1c-glucuronide (cyclosporine) + H2O → AM1c (cyclosporine) + D-glucuronate | cytosol | - | 869673.3.341_56.peg or 869673.3.342_56.peg | -
N-(4-Hydroxyphenyl)Propanamide Glucuronide (AM5 Glucuronide) beta-glucuronidase | N-(4-Hydroxyphenyl)Propanamide Glucuronide (AM5 Glucuronide) + H2O → N-(4-Hydroxyphenyl)Propanamide (AM5) + D-glucuronate + H+ | cytosol | - | 869673.3.341_56.peg or 869673.3.342_56.peg | -
Desmethylnoralfentanil Glucuronide (AM6 Glucuronide) beta-glucuronidase | Desmethylnoralfentanil Glucuronide (AM6 Glucuronide) + H2O → Desmethylnoralfentanil (AM6) + D-glucuronate + H+ | cytosol | - | 869673.3.341_56.peg or 869673.3.342_56.peg | -
Carboxylamiodarone Glucuronide (M19) beta-glucuronidase | Carboxylamiodarone Glucuronide (M19) + H2O → Carboxylamiodarone (M12) + D-glucuronate + H+ | cytosol | - | 869673.3.341_56.peg or 869673.3.342_56.peg | -
Amiodarone Glucuronide (M16) beta-glucuronidase | Amiodarone Glucuronide (M16) + H2O → Amiodarone + D-glucuronate + H+ | cytosol | - | 869673.3.341_56.peg or 869673.3.342_56.peg | -
Amantadine M6 Glucuronide beta-glucuronidase | Amantadine M6 Glucuronide + H2O → Oxidation Product Of M3 M6 + D-glucuronate | cytosol | - | 869673.3.341_56.peg or 869673.3.342_56.peg | -
4-Aminobenzoylglycine Glucuronide beta-glucuronidase | 4-Aminobenzoylglycine Glucuronide + H2O → 4-Aminobenzoylglycine + D-glucuronate | cytosol | - | 869673.3.341_56.peg or 869673.3.342_56.peg | -
atorvastatin-acyl-glucuronide / G2 beta-glucuronidase | atorvastatin-acyl-glucuronide / G2 → atorvastatin-lactone + D-glucuronate | cytosol | - | 869673.3.341_56.peg or 869673.3.342_56.peg | -
atorvastatin-ether-glucuronide -G1 beta-glucuronidase | atorvastatin-ether-glucuronide -G1 + 2 H2O → atorvastatin-acid + 2 D-glucuronate | cytosol | - | 869673.3.341_56.peg or 869673.3.342_56.peg | -
atorvastatin-lactone-ether-glucuronide / G3 beta-glucuronidase | atorvastatin-lactone-ether-glucuronide / G3 + H2O → atorvastatin-lactone + D-glucuronate | cytosol | - | 869673.3.341_56.peg or 869673.3.342_56.peg | -
Bis-(P-Hydroxy-Phenyl)-Pyridyl-2-Methane Glucuronide beta-glucuronidase | Bis-(P-Hydroxy-Phenyl)-Pyridyl-2-Methane Glucuronide + H2O → (Bis-(P-Hydroxyphenyl)-Pyridyl-2-Methane + D-glucuronate + H+ | cytosol | - | 869673.3.341_56.peg or 869673.3.342_56.peg | -
BILR M10 beta-glucuronidase | BILR M10 + H2O → BILR 355 + D-glucuronate + H+ | cytosol | - | 869673.3.341_56.peg or 869673.3.342_56.peg | -
BILR M12 beta-glucuronidase | BILR M12 + H2O → BILR M7 + D-glucuronate + H+ | cytosol | - | 869673.3.341_56.peg or 869673.3.342_56.peg | -
BILR M15 beta-glucuronidase | BILR M15 + H2O → BILR M14 + D-glucuronate + H+ | cytosol | - | 869673.3.341_56.peg or 869673.3.342_56.peg | -
BILR M16 beta-glucuronidase | BILR M16 + H2O → BILR 355 + D-glucuronate + H+ | cytosol | - | 869673.3.341_56.peg or 869673.3.342_56.peg | -
Bosentan Glucuronide beta-glucuronidase | Bosentan Glucuronide + H2O → Bosentan + D-glucuronate + H+ | cytosol | - | 869673.3.341_56.peg or 869673.3.342_56.peg | -
Benzoic Acid Glucuronide beta-glucuronidase | Benzoic Acid Glucuronide + H2O → benzoate + D-glucuronate + H+ | cytosol | - | 869673.3.341_56.peg or 869673.3.342_56.peg | -
Chloramphenicol Microbiota nitroreduction, periplasmatic | Chloramphenicol [periplasm] + H+ [cytosol] + NADPH [cytosol] ⇌ H2O [cytosol] + NADP+ [cytosol] + Nitrosochloramphenicol [periplasm] | several | - | - | -
S-carboxy ibuprofen beta-glucuronidase | S-carboxy ibuprofen glucuronide + H2O → S-carboxy ibuprofen + D-glucuronate + H+ | cytosol | - | 869673.3.341_56.peg or 869673.3.342_56.peg | -
Carbamazepine Glucuronide beta-glucuronidase | Carbamazepine Glucuronide + H2O → Carbamazepine + D-glucuronate | cytosol | - | 869673.3.341_56.peg or 869673.3.342_56.peg | -
Cytochrome Cbb3 oxidase (Ubiquinol), periplasmatic | 4 H+ [cytosol] + 0.5 O2 [cytosol] + Ubiquinol-8 [cytosol] → H2O [cytosol] + 4 H+ [periplasm] + Ubiquinone-8 [cytosol] | several | - | - | -
CD6168 Glucuronide beta-glucuronidase | CD6168 Glucuronide + H2O → CD6168 + D-glucuronate + 2 H+ | cytosol | - | 869673.3.341_56.peg or 869673.3.342_56.peg | -
Chloramphenicol 3-Glucuronide beta-glucuronidase | Chloramphenicol 3-Glucuronide + H2O → Chloramphenicol + D-glucuronate | cytosol | - | 869673.3.341_56.peg or 869673.3.342_56.peg | -
Carboxycelecoxib Glucuronide beta-glucuronidase | Carboxycelecoxib Glucuronide + H2O → Carboxycelecoxib + D-glucuronate + H+ | cytosol | - | 869673.3.341_56.peg or 869673.3.342_56.peg | -
Celecoxib Glucuronide beta-glucuronidase | Celecoxib Glucuronide + H2O → Celecoxib + D-glucuronate | cytosol | - | 869673.3.341_56.peg or 869673.3.342_56.peg | -
Clopidogrel Acyl-Beta-D-Glucuronide beta-glucuronidase | Clopidogrel Acyl-Beta-D-Glucuronide + H2O → Clopidogrel Carboxylic Acid + D-glucuronate | cytosol | - | 869673.3.341_56.peg or 869673.3.342_56.peg | -
cerivastatin-M1-glucuronide beta-glucuronidase | cerivastatin-M1-glucuronide + H2O → cerivastatin-M1 + D-glucuronate | cytosol | - | 869673.3.341_56.peg or 869673.3.342_56.peg | -
cerivastatin-M23-glucuronide beta-glucuronidase | cerivastatin-M23-glucuronide + H2O → cerivastatin-M23 + D-glucuronate | cytosol | - | 869673.3.341_56.peg or 869673.3.342_56.peg | -
Clonazepam Microbiota nitroreduction, periplasmatic | Clonazepam [periplasm] + 3 H+ [cytosol] + 3 NADPH [cytosol] ⇌ 7-Aminoclonazepam [periplasm] + 2 H2O [cytosol] + 3 NADP+ [cytosol] | several | - | - | -
Deaminated Amiodarone Glucuronide (M14) beta-glucuronidase | Deaminated Amiodarone Glucuronide (M14) + H2O → Deaminated Amiodarone (M5) + D-glucuronate | cytosol | - | 869673.3.341_56.peg or 869673.3.342_56.peg | -
Diclofenac Acyl Glucuronide beta-glucuronidase | Diclofenac Acyl Glucuronide + H2O → Diclofenac + D-glucuronate + H+ | cytosol | - | 869673.3.341_56.peg or 869673.3.342_56.peg | -
Di-N-Desethylamiodarone Glucuronide Conjugate (DDEA_Glc) beta-glucuronidase | Di-N-Desethylamiodarone Glucuronide Conjugate (DDEA_Glc) + H2O → Di-N-Desethylamiodarone (DDEA) + D-glucuronate | cytosol | - | 869673.3.341_56.peg or 869673.3.342_56.peg | -
Desmethylastemozole Glucuronide beta-glucuronidase | Desmethylastemozole Glucuronide + H2O → Desmethylastemizole + D-glucuronate | cytosol | - | 869673.3.341_56.peg or 869673.3.342_56.peg | -
Digoxin 16-Glucuronide beta-glucuronidase | Digoxin 16-Glucuronide + H2O → Digoxin + D-glucuronate + H+ | cytosol | - | 869673.3.341_56.peg or 869673.3.342_56.peg | -
Deleobuvir Glucuronide beta-glucuronidase | Deleobuvir Glucuronide + H2O → Deleobuvir + D-glucuronate + 2 H+ | cytosol | - | 869673.3.341_56.peg or 869673.3.342_56.peg | -
Donepezil Metabolite M11 beta-glucuronidase | Donepezil Metabolite M11 + H2O → 6-O-Desmethyldonepezil + D-glucuronate | cytosol | - | 869673.3.341_56.peg or 869673.3.342_56.peg | -
Donepezil Metabolite M12 beta-glucuronidase | Donepezil Metabolite M12 + H2O → 5-O-Desmethyl Donepezil + D-glucuronate | cytosol | - | 869673.3.341_56.peg or 869673.3.342_56.peg | -
Donepezil Metabolite M13 beta-glucuronidase | Donepezil Metabolite M13 + H2O → Donepezil Metabolite M9 + D-glucuronate | cytosol | - | 869673.3.341_56.peg or 869673.3.342_56.peg | -
Donepezil Metabolite M14 beta-glucuronidase | Donepezil Metabolite M14 + H2O → Donepezil Metabolite M9 + D-glucuronate | cytosol | - | 869673.3.341_56.peg or 869673.3.342_56.peg | -
Etravarine Dihydroxylated Glucuronide beta-glucuronidase | Etravarine Dihydroxylated Glucuronide + H2O → Etravarine Dihydroxylated (M4, M5, M6) + D-glucuronate + H+ | cytosol | - | 869673.3.341_56.peg or 869673.3.342_56.peg | -
Dihydroxyvoriconazole Glucuronide beta-glucuronidase | Dihydroxyvoriconazole Glucuronide + H2O → Dihydroxyvoriconazole + D-glucuronate + H+ | cytosol | - | 869673.3.341_56.peg or 869673.3.342_56.peg | -
Dextrorphan O-Glucuronide beta-glucuronidase | Dextrorphan O-Glucuronide + H2O → Dextrorphan + D-glucuronate + H+ | cytosol | - | 869673.3.341_56.peg or 869673.3.342_56.peg | -
Efavirenz Glucuronide beta-glucuronidase | Efavirenz Glucuronide + H2O → Efavirenz + D-glucuronate + H+ | cytosol | - | 869673.3.341_56.peg or 869673.3.342_56.peg | -
Eltrombopag Glucuronide (M2) beta-glucuronidase | Eltrombopag Glucuronide (M2) + H2O → Eltrombopag + D-glucuronate + H+ | cytosol | - | 869673.3.341_56.peg or 869673.3.342_56.peg | -
Eltrombopag M4 (Glucuronide Conjugate) beta-glucuronidase | Eltrombopag M4 (Glucuronide Conjugate) + H2O → D-glucuronate + H+ + Sb_Y (Intermediate Of M4) | cytosol | - | 869673.3.341_56.peg or 869673.3.342_56.peg | -
Estradiol-17-glucuronide beta-glucuronidase | 17beta-estradiol 3-glucosiduronic acid + H2O → Estradiol c + D-glucuronate + H+ | cytosol | - | 869673.3.341_56.peg or 869673.3.342_56.peg | -
Estriol-16-glucuronide beta-glucuronidase | 16-Glucuronide-estriol + H2O → Estriol c + D-glucuronate + H+ | cytosol | - | 869673.3.341_56.peg or 869673.3.342_56.peg | -
Estrone-3-glucuronide beta-glucuronidase | estrone 3-glucosiduronic acid + H2O → Estrone cytosol + D-glucuronate + H+ | cytosol | - | 869673.3.341_56.peg or 869673.3.342_56.peg | -
Ezetimibe Glucuronide beta-glucuronidase | Ezetimibe Glucuronide + H2O → Ezetimibe + D-glucuronate | cytosol | - | 869673.3.341_56.peg or 869673.3.342_56.peg | -
Cytosine Deaminase (5-Fluorocytosine) | 5-Fluorocytosine + H2O + H+ → 5-Fluorouracil + Ammonium | cytosol | - | 869673.3.2172.peg | -
Cytosine Deaminase (5-Fluorocytosine), periplasmatic | 5-Fluorocytosine + H2O + H+ → 5-Fluorouracil + Ammonium | periplasm | - | - | -
fluvstatin-glucuronide beta-glucuronidase | fluvstatin-glucuronide + H2O → fluvastatin + D-glucuronate | cytosol | - | 869673.3.341_56.peg or 869673.3.342_56.peg | -
des-isopropyl-dihydro-fluvastatin-tetranor-glucuronide beta-glucuronidase | des-isopropyl-dihydro-fluvastatin-tetranor-glucuronide + H2O → des-isopropyl-dihydro-fluvastatin-tetranor + D-glucuronate | cytosol | - | 869673.3.341_56.peg or 869673.3.342_56.peg | -
Galantamine Glucuronide beta-glucuronidase | Galantamine Glucuronide + H2O → D-glucuronate + Galantamine | cytosol | - | 869673.3.341_56.peg or 869673.3.342_56.peg | -
Gemfibrozil 1-O-Beta-Glucuronide beta-glucuronidase | Gemfibrozil 1-O-Beta-Glucuronide + H2O → D-glucuronate + Gemfibrozil + H+ | cytosol | - | 869673.3.341_56.peg or 869673.3.342_56.peg | -
M3 Glucuronide beta-glucuronidase | M3 Glucuronide + H2O → D-glucuronate + Gemfibrozil M3 (Benzoic Acid Metabolite) + H+ | cytosol | - | 869673.3.341_56.peg or 869673.3.342_56.peg | -
M2 Glucuronide beta-glucuronidase | M2 Glucuronide + H2O → D-glucuronate + Gemfibrozil M2 (Benzyl Alcohol Metabolite) + H+ | cytosol | - | 869673.3.341_56.peg or 869673.3.342_56.peg | -
M1 Glucuronide beta-glucuronidase | M1 Glucuronide + H2O → D-glucuronate + Gemfibrozil M1 (4-Ring Hydroxylated Metabolite) + H+ | cytosol | - | 869673.3.341_56.peg or 869673.3.342_56.peg | -
glucuronide-thiomethyl-acetaminophen conjugate beta-glucuronidase | glucuronide-thiomethyl-acetaminophen conjugate + H2O → D-glucuronate + thiomethyl-conjugate-acetaminophen | cytosol | - | 869673.3.341_56.peg or 869673.3.342_56.peg | -
H+/K+ Gastric/Non-Gastric P-ATPase And ABC ATPase, periplasmatic | ATP [cytosol] + H2O [cytosol] + potassium [periplasm] → ADP [cytosol] + H+ [periplasm] + potassium [cytosol] + phosphate [cytosol] | several | 3.6.3.10, 3.6.3.12 | - | -
Hesperetin 3 7-Diglucuronide beta-glucuronidase | H2O + Hesperetin 3,7-Diglucuronide → D-glucuronate + Hesperetin 7-O-Glucuronide (Aglycone Of Hesperidin) | cytosol | - | 869673.3.341_56.peg or 869673.3.342_56.peg | -
Hesperetin 7-O-Glucuronide (Aglycone Of Hesperidin) beta-glucuronidase | H2O + Hesperetin 7-O-Glucuronide (Aglycone Of Hesperidin) → D-glucuronate + Hesperetin | cytosol | - | 869673.3.341_56.peg or 869673.3.342_56.peg | -
Hesperetin 3 7-Diglucuronide beta-glucuronidase | H2O + Hesperetin 3,7-Diglucuronide → D-glucuronate + Hesperetin 3-O-Glucuronide (Aglycone Of Hesperidin) | cytosol | - | 869673.3.341_56.peg or 869673.3.342_56.peg | -
Hesperetin 3-O-Glucuronide (Aglycone Of Hesperidin) beta-glucuronidase | H2O + Hesperetin 3-O-Glucuronide (Aglycone Of Hesperidin) → D-glucuronate + Hesperetin | cytosol | - | 869673.3.341_56.peg or 869673.3.342_56.peg | -
Hesperetin 3-O-Glucuronide 7-Sulfate beta-glucuronidase | H2O + Hesperetin 3-O-Glucuronide 7-Sulfate → D-glucuronate + H+ + Hesperetin 7-O-Sulfate | cytosol | - | 869673.3.341_56.peg or 869673.3.342_56.peg | -
Hesperetin 7-O-Glucuronide 3-Sulfate beta-glucuronidase | H2O + Hesperetin 7-O-Glucuronide 3-Sulfate → D-glucuronate + H+ + Hesperetin 3-O-Sulfate | cytosol | - | 869673.3.341_56.peg or 869673.3.342_56.peg | -
ibuprofen acyl glucuronide beta-glucuronidase | H2O + ibuprofen acyl glucuronide → D-glucuronate + H+ + ibuprofen-S | cytosol | - | 869673.3.341_56.peg or 869673.3.342_56.peg | -
Indomethacin Glucuronide beta-glucuronidase | H2O + Indomethacin Glucuronide → D-glucuronate + H+ + Indomethacin | cytosol | - | 869673.3.341_56.peg or 869673.3.342_56.peg | -
Indanyl Glucuronide M1 beta-glucuronidase | H2O + Indanyl Glucuronide M1 → D-glucuronate + H+ + Indinavir | cytosol | - | 869673.3.341_56.peg or 869673.3.342_56.peg | -
5-aminosalicylic acid acetylation | Acetyl-CoA + Isoniazid ⇌ N-Acetylisoniazid + CoA | cytosol | - | 869673.3.5479_48.peg or 869673.3.5480_48.peg | -
Isosorbide 5-Mononitrate 2-Beta-D-Glucuronide beta-glucuronidase | H2O + Isosorbide 5-Mononitrate 2-Beta-D-Glucuronide → D-glucuronate + Isosorbide 5-Mononitrate | cytosol | - | 869673.3.341_56.peg or 869673.3.342_56.peg | -
Ketoprofen Glucuronide beta-glucuronidase | H2O + Ketoprofen Glucuronide → D-glucuronate + H+ + Ketoprofen (2-(3-Benzoylphenyl)Propionic Acid) | cytosol | - | 869673.3.341_56.peg or 869673.3.342_56.peg | -
Losartan-N1-glucuronide beta-glucuronidase | H2O + Losartan-N1-glucuronide → D-glucuronate + H+ + Losartan | cytosol | - | 869673.3.341_56.peg or 869673.3.342_56.peg | -
Losartan-M4 (glucuronide derivative) beta-glucuronidase | H2O + Losartan-M4 (glucuronide derivative) → D-glucuronate + H+ + Losartan-E3174/ losartan-M6 | cytosol | - | 869673.3.341_56.peg or 869673.3.342_56.peg | -
Losartan-N2-glucuronide / Losartan-M7 beta-glucuronidase | H2O + Losartan-N2-glucuronide / Losartan-M7 → D-glucuronate + H+ + Losartan | cytosol | - | 869673.3.341_56.peg or 869673.3.342_56.peg | -
Midazolam-glucuronide beta-glucuronidase | H2O + Midazolam-Glucuronide → D-glucuronate + H+ + Midazolam | cytosol | - | 869673.3.341_56.peg or 869673.3.342_56.peg | -
Midazolam Glucuronide beta-glucuronidase | H2O + Midazolam Glucuronide → D-glucuronate + Midazolam | cytosol | - | 869673.3.341_56.peg or 869673.3.342_56.peg | -
Misonidazole Glucuronide beta-glucuronidase | H2O + Misonidazole Glucuronide → D-glucuronate + Misonidazole | cytosol | - | 869673.3.341_56.peg or 869673.3.342_56.peg | -
Morphine 3-Glucuronide beta-glucuronidase | H2O + Morphine 3-Glucuronide → D-glucuronate + H+ + Morphine | cytosol | - | 869673.3.341_56.peg or 869673.3.342_56.peg | -
Morphine 6-Glucuronide beta-glucuronidase | H2O + Morphine 6-Glucuronide → D-glucuronate + H+ + Morphine | cytosol | - | 869673.3.341_56.peg or 869673.3.342_56.peg | -
Metronidazole Beta-D-Glucuronide beta-glucuronidase | H2O + Metronidazole Beta-D-Glucuronide → D-glucuronate + Metronidazole | cytosol | - | 869673.3.341_56.peg or 869673.3.342_56.peg | -
Nisoldipine (M5) Glucuronide beta-glucuronidase | H2O + Nisoldipine (M5) Glucuronide → D-glucuronate + H+ + Nisoldipine (M5) | cytosol | - | 869673.3.341_56.peg or 869673.3.342_56.peg | -
Norverapamil Glucuronide beta-glucuronidase | H2O + H+ + Norverapamil Glucuronide → D-glucuronate + Norverapamil | cytosol | - | 869673.3.341_56.peg or 869673.3.342_56.peg | -
beta-glucuronidase reaction product export Norverapamil, periplasmatic | Norverapamil [cytosol] → Norverapamil [periplasm] | several | - | - | -
Nitrazepam Microbiota nitroreduction, periplasmatic | 3 H+ [periplasm] + 3 NADPH [cytosol] + Nitrazepam, Benzalin, Neozepam [periplasm] ⇌ 7-Amino Nitrozepam [periplasm] + 2 H2O [periplasm] + 3 NADP+ [cytosol] | several | - | - | -
N-Hydroxylated Phenacetin Glucuronide beta-glucuronidase | N-Hydroxylated Phenacetin Glucuronide + H2O → N-Hydroxylated Phenacetin + D-glucuronate | cytosol | - | 869673.3.341_56.peg or 869673.3.342_56.peg | -
O-Desmethylepigalantamine Glucuronide beta-glucuronidase | H2O + O-Desmethylepigalantamine Glucuronide → D-glucuronate + O-Desmethylepigalantamine | cytosol | - | 869673.3.341_56.peg or 869673.3.342_56.peg | -
O-Desmethylgalantamine Glucuronide beta-glucuronidase | H2O + O-Desmethylgalantamine Glucuronide → D-glucuronate + O-Desmethylgalantamine | cytosol | - | 869673.3.341_56.peg or 869673.3.342_56.peg | -
Etravarine Monohydroxylated Glucuronide (M7) beta-glucuronidase | H2O + Etravarine Monohydroxylated Glucuronide (M7) → D-glucuronate + H+ + Etravarine Monohydroxylated (M1, M2, M3) | cytosol | - | 869673.3.341_56.peg or 869673.3.342_56.peg | -
Phenobarbital O-Glucuronide beta-glucuronidase | H2O + Phenobarbital O-Glucuronide → D-glucuronate + P-Hydroxyphenobarbital | cytosol | - | 869673.3.341_56.peg or 869673.3.342_56.peg | -
3-(3-Hydroxyphenyl)Propionate Glucuronide beta-glucuronidase | H2O + 3-(3-Hydroxyphenyl)Propionate Glucuronide → D-glucuronate + p-hydroxyphenylpropionic acid | cytosol | - | 869673.3.341_56.peg or 869673.3.342_56.peg | -
Phenacetin Glucuronide beta-glucuronidase | H2O + Phenacetin Glucuronide → N-Hydroxylated Phenacetin + D-glucuronate | cytosol | - | 869673.3.341_56.peg or 869673.3.342_56.peg | -
Probenecid Acyl Beta-D-Glucuronide beta-glucuronidase | H2O + Probenecid Acyl Beta-D-Glucuronide → D-glucuronate + H+ + Probenecid | cytosol | - | 869673.3.341_56.peg or 869673.3.342_56.peg | -
Prontosil Glucuronide beta-glucuronidase | H2O + Prontosil Glucuronide → D-glucuronate + Prontosil | cytosol | - | 869673.3.341_56.peg or 869673.3.342_56.peg | -
Propranolol Glucuronide beta-glucuronidase | H2O + Propranolol Glucuronide → D-glucuronate + Propranolol | cytosol | - | 869673.3.341_56.peg or 869673.3.342_56.peg | -
Paroxetine Mii Glucuronide beta-glucuronidase | H2O + Paroxetine Mii Glucuronide → D-glucuronate + H+ + Paroxetine Mii | cytosol | - | 869673.3.341_56.peg or 869673.3.342_56.peg | -
Paroxetine Mi Glucuronide beta-glucuronidase | H2O + Paroxetine Mi Glucuronide → D-glucuronate + H+ + Paroxetine Mi | cytosol | - | 869673.3.341_56.peg or 869673.3.342_56.peg | -
pitavastatin-glucuronide beta-glucuronidase | 2 H2O + pitavastatin-glucuronide → 2 D-glucuronate + 2 H+ + pitavastatin | cytosol | - | 869673.3.341_56.peg or 869673.3.342_56.peg | -
pravastatin glucuronide beta-glucuronidase | H2O + pravastatin glucuronide → D-glucuronate + pravastatin | cytosol | - | 869673.3.341_56.peg or 869673.3.342_56.peg | -
Lactam N-Glucuronide Of R406 beta-glucuronidase | H2O + Lactam N-Glucuronide Of R406 → D-glucuronate + H+ + R406 | cytosol | - | 869673.3.341_56.peg or 869673.3.342_56.peg | -
Glucuronide R529 beta-glucuronidase | H2O + Glucuronide R529 → D-glucuronate + H+ + R529 | cytosol | - | 869673.3.341_56.peg or 869673.3.342_56.peg | -
Regorafenib-glucuronide beta-glucuronidase | H2O + regorafenib-N-ß-glucuronide → D-glucuronate + H+ + Regorafenib | cytosol | - | 869673.3.341_56.peg or 869673.3.342_56.peg | -
Repaglinide Acyl-Beta-D-Glucuronide beta-glucuronidase | H2O + Repaglinide Acyl-Beta-D-Glucuronide → D-glucuronate + H+ + Repaglinide | cytosol | - | 869673.3.341_56.peg or 869673.3.342_56.peg | -
SKF 104557 Carbamyl Glucuronide beta-glucuronidase | H2O + SKF 104557 Carbamyl Glucuronide → CO2 + D-glucuronate + H+ + SKF 104557 (N-Despropyl Ropinirole) | cytosol | - | 869673.3.341_56.peg or 869673.3.342_56.peg | -
SKF 96990 Glucuronide beta-glucuronidase | H2O + SKF 96990 Glucuronide → D-glucuronate + SKF 96990 | cytosol | - | 869673.3.341_56.peg or 869673.3.342_56.peg | -
SKF 89124 Glucuronide beta-glucuronidase | H2O + SKF 89124 Glucuronide → D-glucuronate + Hydroxy Ropinirole | cytosol | - | 869673.3.341_56.peg or 869673.3.342_56.peg | -
rosuvastatin-glucuronide beta-glucuronidase | 2 H2O + rosuvastatin-glucuronide → 2 D-glucuronate + 2 H+ + rosuvastatin | cytosol | - | 869673.3.341_56.peg or 869673.3.342_56.peg | -
R-6-Hydroxywarfarin Glucuronate beta-glucuronidase | R-6-Hydroxywarfarin Glucuronate + H2O → R-6-Hydroxywarfarin + D-glucuronate + 2 H+ | cytosol | - | 869673.3.341_56.peg or 869673.3.342_56.peg | -
R-7-Hydroxy Warfarin Glucuronate beta-glucuronidase | R-7-Hydroxy Warfarin Glucuronate + H2O → R-7-Hydroxywarfarin + D-glucuronate + 2 H+ | cytosol | - | 869673.3.341_56.peg or 869673.3.342_56.peg | -
R-8-Hydroxywarfarin Glucuronate beta-glucuronidase | R-8-Hydroxywarfarin Glucuronate + H2O → R-8-Hydroxywarfarin + D-glucuronate + 2 H+ | cytosol | - | 869673.3.341_56.peg or 869673.3.342_56.peg | -
SCH 488128 beta-glucuronidase | H2O + SCH 488128 → Ezetimibe + D-glucuronate | cytosol | - | 869673.3.341_56.peg or 869673.3.342_56.peg | -
SCH 57871 Glucuronide beta-glucuronidase | H2O + SCH 57871 Glucuronide → D-glucuronate + SCH 57871 | cytosol | - | 869673.3.341_56.peg or 869673.3.342_56.peg | -
Selenate reductase (2-demethylmenaquinone), periplasmatic | 2-Demethylmenaquinol 8 [cytosol] + selenate [periplasm] → 2-Demethylmenaquinone 8 [cytosol] + H2O [periplasm] + selenite [periplasm] | several | - | - | -
Selenate reductase (Menaquinol), periplasmatic | Menaquinol 8 [cytosol] + selenate [periplasm] → H2O [periplasm] + Menaquinone 8 [cytosol] + selenite [periplasm] | several | - | - | -
Nw 1689 Acyl Glucuronide beta-glucuronidase | H2O + Nw 1689 Acyl Glucuronide → D-glucuronate + H+ + Nw 1689 (N-Dealkylated Safinamide) | cytosol | - | 869673.3.341_56.peg or 869673.3.342_56.peg | -
Sulfathiazole Glucuronide beta-glucuronidase | H2O + Sulfathiazole Glucuronide → D-glucuronate + Sulfathiazole | cytosol | - | 869673.3.341_56.peg or 869673.3.342_56.peg | -
simvastatin-acyl-glucuronide beta-glucuronidase | H2O + simvastatin-acyl-glucuronide → D-glucuronate + H+ + simvastatin dihydroxy acid form | cytosol | - | 869673.3.341_56.peg or 869673.3.342_56.peg | -
2-Sulfamoylacetylphenol Glucuronide beta-glucuronidase | H2O + 2-Sulfamoylacetylphenol Glucuronide → D-glucuronate + H+ + 2-Sulfamoylacetylphenol | cytosol | - | 869673.3.341_56.peg or 869673.3.342_56.peg | -
SN38 glucuronide beta-glucuronidase | H2O + SN38 glucuronide → D-glucuronate + H+ + SN-38 | cytosol | - | 869673.3.341_56.peg or 869673.3.342_56.peg | -
Sulfinpyrazone Glucuronide beta-glucuronidase | H2O + Sulfinpyrazone Glucuronide → D-glucuronate + Sulfinpyrazone | cytosol | - | 869673.3.341_56.peg or 869673.3.342_56.peg | -
Sulfinpyrazone Sulfone Glucuronide beta-glucuronidase | H2O + Sulfinpyrazone Sulfone Glucuronide → D-glucuronate + Sulfinpyrazone Sulfone | cytosol | - | 869673.3.341_56.peg or 869673.3.342_56.peg | -
Sitagliptin M3 (Ether Glucuronide Conjugate Of A Hydroxylated Derivative) beta-glucuronidase | H2O + Sitagliptin M3 (Ether Glucuronide Conjugate Of A Hydroxylated Derivative) → D-glucuronate + Sitagliptin | cytosol | - | 869673.3.341_56.peg or 869673.3.342_56.peg | -
Sitagliptin M4 (N-Carbomyl Glucuronide Conjugate) beta-glucuronidase | H2O + H+ + Sitagliptin M4 (N-Carbomyl Glucuronide Conjugate) → CO2 + D-glucuronate + Sitagliptin | cytosol | - | 869673.3.341_56.peg or 869673.3.342_56.peg | -
S-4-Hydroxywarfarin Glucuronate beta-glucuronidase | S-4-Hydroxywarfarin Glucuronate + H2O → S-4-Hydroxywarfarin + D-glucuronate + 2 H+ | cytosol | - | 869673.3.341_56.peg or 869673.3.342_56.peg | -
S-6-Hydroxywarfarin Glucuronate beta-glucuronidase | S-6-Hydroxywarfarin Glucuronate + H2O → S-6-Hydroxywarfarin + D-glucuronate + 2 H+ | cytosol | - | 869673.3.341_56.peg or 869673.3.342_56.peg | -
N-(2-Methyl-3-Chlorophenyl)-Anthranilic Acid beta-glucuronidase | H2O + N-(2-Methyl-3-Chlorophenyl)-Anthranilic Acid → D-glucuronate + H+ + Tolfenamic Acid | cytosol | - | 869673.3.341_56.peg or 869673.3.342_56.peg | -
Troglitazone Glucuronide beta-glucuronidase | H2O + Troglitazone Glucuronide → D-glucuronate + Troglitazone | cytosol | - | 869673.3.341_56.peg or 869673.3.342_56.peg | -
NAD(P) transhydrogenase, periplasmatic | 2 H+ [periplasm] + NADH [cytosol] + NADP+ [cytosol] → 2 H+ [cytosol] + NAD+ [cytosol] + NADPH [cytosol] | several | 1.6.1.1 | - | -
N-(2-Hydroxymethyl-3-Chlorophenyl)-Anthranilic Acid beta-glucuronidase | H2O + N-(2-Hydroxymethyl-3-Chlorophenyl)-Anthranilic Acid → D-glucuronate + H+ + Tolfenamic Acid 2 | cytosol | - | 869673.3.341_56.peg or 869673.3.342_56.peg | -
N-(2-Hydroxymethyl-3-Chloro-4-Hydroxyphenyl)-Anthranilic Acid beta-glucuronidase | H2O + N-(2-Hydroxymethyl-3-Chloro-4-Hydroxyphenyl)-Anthranilic Acid → D-glucuronate + H+ + Tolfenamic Acid 2A | cytosol | - | 869673.3.341_56.peg or 869673.3.342_56.peg | -
N-(2-Formyl-3-Chlorophenyl) Anthranilic Acid beta-glucuronidase | H2O + N-(2-Formyl-3-Chlorophenyl) Anthranilic Acid → D-glucuronate + H+ + Tolfenamic Acid 3 | cytosol | - | 869673.3.341_56.peg or 869673.3.342_56.peg | -
Tolfenamic Acid M4A beta-glucuronidase | H2O + Tolfenamic Acid M4A → D-glucuronate + H+ + Tolfenamic Acid 1A | cytosol | - | 869673.3.341_56.peg or 869673.3.342_56.peg | -
N-(2-Methyl-3- Chloro-4-Hydroxyphenyl)-Anthranilic Acid beta-glucuronidase | H2O + N-(2-Methyl-3- Chloro-4-Hydroxyphenyl)-Anthranilic Acid → D-glucuronate + H+ + Tolfenamic Acid 1A | cytosol | - | 869673.3.341_56.peg or 869673.3.342_56.peg | -
Tolfenamic Acid M5A beta-glucuronidase | H2O + Tolfenamic Acid M5A → D-glucuronate + Tolfenamic Acid 1B | cytosol | - | 869673.3.341_56.peg or 869673.3.342_56.peg | -
Tolfenamic Acid M5B beta-glucuronidase | H2O + Tolfenamic Acid M5B → D-glucuronate + N-(2-Methyl-3-Chloro-5-Hydroxyphenyl)-Anthranilic Acid | cytosol | - | 869673.3.341_56.peg or 869673.3.342_56.peg | -
N-(2-Methyl-3-Chloro-5-Hydroxyphenyl)-Anthranilic Acid beta-glucuronidase | H2O + N-(2-Methyl-3-Chloro-5-Hydroxyphenyl)-Anthranilic Acid → D-glucuronate + H+ + Tolfenamic Acid 1B | cytosol | - | 869673.3.341_56.peg or 869673.3.342_56.peg | -
N-(2-Carboxy-3-Chlorophenyl)-Anthranilic Acid beta-glucuronidase | H2O + N-(2-Carboxy-3-Chlorophenyl)-Anthranilic Acid → D-glucuronate + H+ + Tolfenamic Acid 4 | cytosol | - | 869673.3.341_56.peg or 869673.3.342_56.peg | -
N-(2-Methyl-3-Chloro-4-Metoxyphenyl)-Anthranilic Acid beta-glucuronidase | H2O + N-(2-Methyl-3-Chloro-4-Metoxyphenyl)-Anthranilic Acid → D-glucuronate + H+ + Tolfenamic Acid 1X | cytosol | - | 869673.3.341_56.peg or 869673.3.342_56.peg | -
Telmisartan Glucuronide beta-glucuronidase | H2O + Telmisartan Glucuronide → D-glucuronate + H+ + Telmisartan | cytosol | - | 869673.3.341_56.peg or 869673.3.342_56.peg | -
Tolcapone N-Acetyl Amino Glucuronide beta-glucuronidase | H2O + Tolcapone N-Acetyl Amino Glucuronide → D-glucuronate + Tolcapone N-Acetyl Amino Metabolite | cytosol | - | 869673.3.341_56.peg or 869673.3.342_56.peg | -
Tolcapone Amine Glucuronide beta-glucuronidase | H2O + Tolcapone Amine Glucuronide → D-glucuronate + Tolcapone Amine Derivative | cytosol | - | 869673.3.341_56.peg or 869673.3.342_56.peg | -
Tolcapone 3-Beta-D-Glucuronide beta-glucuronidase | H2O + Tolcapone 3-Beta-D-Glucuronide → D-glucuronate + Tolcapone | cytosol | - | 869673.3.341_56.peg or 869673.3.342_56.peg | -
Tempol 1-O-Glucuronide And 4-O-Glucoside beta-glucuronidase | H2O + Tempol 1-O-Glucuronide And 4-O-Glucoside → D-glucuronate + H+ + Tempol 4-O-Glucoside | cytosol | - | 869673.3.341_56.peg or 869673.3.342_56.peg | -
Tempol 4-O-Glucuronide beta-glucuronidase | H2O + Tempol 4-O-Glucuronide → D-glucuronate + H+ + Tempol Hydroxylamine | cytosol | - | 869673.3.341_56.peg or 869673.3.342_56.peg | -
thiomethyl-sulphoxide-acetaminophen-glucuronide beta-glucuronidase | H2O + thiomethyl-sulphoxide-acetaminophen-glucuronide → D-glucuronate + thiomethyl-sulphoxide-conjugate-acetaminophen | cytosol | - | 869673.3.341_56.peg or 869673.3.342_56.peg | -
Eltrombopag M3 (Glucuronide Conjugate) beta-glucuronidase | 2 S-Adenosyl-L-homocysteine + Eltrombopag M3 (Glucuronide Conjugate) + 4 H+ + 2 NADH → 2 S-Adenosyl-L-methionine + D-glucuronate + 2 NAD+ + Sb-611855 (Intermediate Of M3) | cytosol | - | 869673.3.341_56.peg or 869673.3.342_56.peg | -
glucuronide-conjugate of 3-methoxy-acetaminophen beta-glucuronidase | S-Adenosyl-L-methionine + glucuronide-conjugate of 3-methoxy-acetaminophen + H2O → 3-methoxy-acetaminophen + S-Adenosyl-L-homocysteine + D-glucuronate + H+ | cytosol | - | 869673.3.341_56.peg or 869673.3.342_56.peg | -

Genes: 869673.3.341_56.peg, 869673.3.342_56.peg, 869673.3.5479_48.peg, 869673.3.5480_48.peg, 869673.3.2172.peg